Cardiolipin Biosynthesis CL(a-13:0/i-13:0/i-16:0/a-21:0)[rac] (PW387185)

Organism: Homo sapiens
Category: Metabolic

Description
Cardiolipin (CL) is an important component of the inner mitochondrial membrane where it constitutes about 20% of the total lipid composition. It is essential for the optimal function of numerous enzymes that are involved in mitochondrial energy metabolism (Wikipedia). Cardiolipin biosynthesis occurs mainly in the mitochondria, but there also exists an alternative synthesis route for CDP-diacylglycerol that takes place in the endoplasmic reticulum. This second route may supplement this pathway. All membrane-localized enzymes are coloured dark green in the image. First, dihydroxyacetone phosphate (or glycerone phosphate) from glycolysis is used by the cytosolic enzyme glycerol-3-phosphate dehydrogenase [NAD(+)] to synthesize sn-glycerol 3-phosphate. Second, the mitochondrial outer membrane enzyme glycerol-3-phosphate acyltransferase esterifies an acyl-group to the sn-1 position of sn-glycerol 3-phosphate to form 1-acyl-sn-glycerol 3-phosphate (lysophosphatidic acid or LPA). Third, the enzyme 1-acyl-sn-glycerol-3-phosphate acyltransferase converts LPA into phosphatidic acid (PA or 1,2-diacyl-sn-glycerol 3-phosphate) by esterifying an acyl-group to the sn-2 position of the glycerol backbone. PA is then transferred to the inner mitochondrial membrane to continue cardiolipin synthesis. Fourth, magnesium-dependent phosphatidate cytidylyltransferase catalyzes the conversion of PA into CDP-diacylglycerol. Fifth, CDP-diacylglycerol--glycerol-3-phosphate 3-phosphatidyltransferase synthesizes phosphatidylglycerophosphate (PGP). Sixth, phosphatidylglycerophosphatase and protein-tyrosine phosphatase dephosphorylates PGP to form phosphatidylglycerol (PG). Last, cardiolipin synthase catalyzes the synthesis of cardiolipin by transferring a phosphatidyl group from a second CDP-diacylglycerol to PG. It requires a divalent metal cation cofactor.

Reactions among these elements
1. Dihydroxyacetone phosphate + NADH => Glycerol 3-phosphate + NAD; enzyme: Glycerol-3-phosphate dehydrogenase [NAD(+)], cytoplasmic (GPD1)
2. Anteisotridecanoyl-CoA + Glycerol 3-phosphate => Coenzyme A + LysoPA(a-13:0/0:0); enzyme: Glycerol-3-phosphate acyltransferase (GPAM)
3. LysoPA(a-13:0/0:0) + Isotridecanoyl-CoA => PA(a-13:0/i-13:0) + Coenzyme A; enzyme: 1-Acyl-sn-glycerol-3-phosphate acyltransferase epsilon (AGPAT5)
4. Cytidine triphosphate + PA(a-13:0/i-13:0) => Pyrophosphate + CDP-DG(a-13:0/i-13:0); enzyme: Phosphatidate cytidylyltransferase 2 (CDS2)
5. CDP-DG(a-13:0/i-13:0) + Glycerol 3-phosphate => PGP(a-13:0/i-13:0) + Cytidine monophosphate; enzyme: CDP-diacylglycerol--glycerol-3-phosphate 3-phosphatidyltransferase, mitochondrial (PGS1)

Proteins
Glycerol-3-phosphate dehydrogenase [NAD(+)], cytoplasmic (GPD1, P21695); 1-Acyl-sn-glycerol-3-phosphate acyltransferase epsilon (AGPAT5, Q9NUQ2); Phosphatidate cytidylyltransferase 2 (CDS2, O95674); CDP-diacylglycerol--glycerol-3-phosphate 3-phosphatidyltransferase, mitochondrial (PGS1, Q32NB8); Phosphatidylglycerophosphatase and protein-tyrosine phosphatase 1 (PTPMT1, Q8WUK0); Cardiolipin synthase (CRLS1, Q9UJA2); Glycerol-3-phosphate acyltransferase

Genes in the diagram
GPAM

Metabolites
Anteisotridecanoyl-CoA; CDP-DG(a-13:0/i-13:0); CDP-DG(i-16:0/a-21:0); Coenzyme A; Cytidine monophosphate; Cytidine triphosphate; Dihydroxyacetone phosphate; Glycerol 3-phosphate; Hydrogen Ion; Isotridecanoyl-CoA; LysoPA(a-13:0/0:0); NAD; NADH; PA(a-13:0/i-13:0); PG(16:0/16:0); PGP(a-13:0/i-13:0); Phosphate; Pyrophosphate; Water

References
PMID 16678169, PMID 21173190, PMID 22409430, PMID 18238778